A KEGG organism pathway
Organism: Mycobacterium tuberculosis RGTB423 (Prokaryotes > Bacteria > Actinomycetota > Mycobacterium)
The steps and any description are KEGG's general ones. This genome's genes are matched to them by orthology.
Only part of this genome's gene assignments is listed here.

Reactions:
* 5'-Deoxy-5-fluorocytidine => Doxifluridine (JP19/INN). 5'-Deoxy-5-fluorocytidine + H2O <=> 5'-Deoxy-5-fluorouridine + Ammonia (R08221, EC 3.5.4.5). Catalysed by cytidine deaminase: MRGA423_20840.
* 5-Fluorodeoxyuridine diphosphate => 5-Fluorodeoxyuridine triphosphate. ATP + 5-Fluorodeoxyuridine diphosphate <=> ADP + 5-Fluorodeoxyuridine triphosphate (R11895, EC 2.7.4.6). Catalysed by nucleoside-diphosphate kinase: ndk (MRGA423_15240).
* 5-Fluorodeoxyuridine triphosphate => 5-Fluorodeoxyuridine monophosphate. 5-Fluorodeoxyuridine triphosphate + H2O <=> 5-Fluorodeoxyuridine monophosphate + Diphosphate (R11896, EC 3.6.1.23). Catalysed by dUTP diphosphatase: dut (MRGA423_16770).
* 5-Fluorouridine diphosphate => 5-Fluorouridine triphosphate. ATP + 5-Fluorouridine diphosphate <=> ADP + 5-Fluorouridine triphosphate (R11894, EC 2.7.4.6). Catalysed by nucleoside-diphosphate kinase: ndk.
* 6-Thioinosine-5'-monophosphate => 6-Thioxanthine 5'-monophosphate. 6-Thioinosine-5'-monophosphate + NAD+ + H2O <=> 6-Thioxanthine 5'-monophosphate + NADH + H+ (R08240, EC 1.1.1.205). Catalysed by IMP dehydrogenase: MRGA423_21480, MRGA423_21485.
* 6-Thioxanthine 5'-monophosphate => 6-Thioguanosine monophosphate. 6-Thioxanthine 5'-monophosphate + ATP + L-Glutamine + H2O <=> 6-Thioguanosine monophosphate + AMP + Diphosphate + L-Glutamate (R08244, EC 6.3.5.2). Catalysed by GMP synthase (glutamine-hydrolysing): guaA (MRGA423_21405).
* 6-Mercaptopurine ribonucleoside triphosphate => 6-Thioinosine-5'-monophosphate. 6-Mercaptopurine ribonucleoside triphosphate + H2O <=> 6-Thioinosine-5'-monophosphate + Diphosphate (R08243, EC 3.6.1.66). Catalysed by XTP/dITP diphosphohydrolase: MRGA423_08400.
* Isoniazid (JP19/USP/INN) => N-Acetylisoniazid. Acetyl-CoA + Isoniazid <=> CoA + N-Acetylisoniazid (R08248, EC 2.3.1.5). Catalysed by arylamine N-acetyltransferase: MRGA423_22535.
* Acetylhydrazine => N,N'-Diacetylhydrazine. Acetyl-CoA + Acetylhydrazine <=> CoA + N,N'-Diacetylhydrazine (R08250, EC 2.3.1.5). Catalysed by arylamine N-acetyltransferase: MRGA423_22535.
* Hydrazine => Acetylhydrazine. Acetyl-CoA + Hydrazine <=> CoA + Acetylhydrazine (R11902, EC 2.3.1.5). Catalysed by arylamine N-acetyltransferase: MRGA423_22535.

The pathway described above: Drug metabolism - other enzymes - Mycobacterium tuberculosis RGTB423
KEGG pathway mti00983
Class: Metabolism > Xenobiotics biodegradation and metabolism
